# Biosynthesis of cofactors - Enterobacter sp. FY-07 (part 2 of 2)
KEGG pathway enf01240
Organism: Enterobacter sp. FY-07 (Prokaryotes > Bacteria > Enterobacteria > Enterobacter)
Genes are placed on KEGG's reference pathway by orthology. The organism may not use every step.

Pyridoxal phosphate biosynthesis, erythrose-4P => pyridoxal-P (module M00124, complete in this genome):
6. 3-Amino-2-oxopropyl phosphate => Pyridoxine phosphate. 3-Amino-2-oxopropyl phosphate + 1-Deoxy-D-xylulose 5-phosphate <=> Pyridoxine phosphate + Orthophosphate + 2 H2O (R05838, EC 2.6.99.2). Catalysed by pyridoxine 5-phosphate synthase: AKI40_1302.
7. Pyridoxine phosphate => Pyridoxal phosphate. Pyridoxine phosphate + Oxygen <=> Hydrogen peroxide + Pyridoxal phosphate (R00278, EC 1.4.3.5). Catalysed by pyridoxamine 5'-phosphate oxidase: AKI40_2880.

De novo pyrimidine biosynthesis, glutamine (+ PRPP) => UMP (module M00051, complete in this genome):
1. L-Glutamine => Carbamoyl phosphate. 2 ATP + L-Glutamine + HCO3- + H2O <=> 2 ADP + Orthophosphate + L-Glutamate + Carbamoyl phosphate (R00575, EC 6.3.5.5). Catalysed by carbamoyl-phosphate synthase large subunit: carB (AKI40_4238); carbamoyl-phosphate synthase small subunit: carA (AKI40_4239).
2. Carbamoyl phosphate => N-Carbamoyl-L-aspartate. Carbamoyl phosphate + L-Aspartate <=> Orthophosphate + N-Carbamoyl-L-aspartate (R01397, EC 2.1.3.2). Catalysed by aspartate carbamoyltransferase catalytic subunit: AKI40_4447; aspartate carbamoyltransferase regulatory subunit: pyrI (AKI40_4448).
3. N-Carbamoyl-L-aspartate => (S)-Dihydroorotate. (S)-Dihydroorotate + H2O <=> N-Carbamoyl-L-aspartate (R01993, EC 3.5.2.3). Catalysed by dihydroorotase: AKI40_2581, AKI40_4461.
4. (S)-Dihydroorotate => Orotate. (S)-Dihydroorotate + Quinone <=> Orotate + Hydroquinone (R01868, EC 1.3.5.2). Catalysed by dihydroorotate dehydrogenase: pyrD (AKI40_2425).
5. Orotate + 5-Phospho-alpha-D-ribose 1-diphosphate => Orotidine 5'-phosphate. Orotidine 5'-phosphate + Diphosphate <=> Orotate + 5-Phospho-alpha-D-ribose 1-diphosphate (R01870, EC 2.4.2.10). Catalysed by orotate phosphoribosyltransferase: pyrE (AKI40_0108).
6. Orotidine 5'-phosphate => UMP. Orotidine 5'-phosphate <=> UMP + CO2 (R00965, EC 4.1.1.23). Catalysed by orotidine-5'-phosphate decarboxylase: AKI40_3310.

Pyrimidine ribonucleotide biosynthesis, UMP => UDP/UTP,CDP/CTP (module M00052, complete in this genome):
1. UMP <=> UDP. ATP + UMP <=> ADP + UDP (R00158, EC 2.7.4.22). Catalysed by uridylate kinase: pyrH (AKI40_4119).
2. UDP <=> UTP. ATP + UDP <=> ADP + UTP (R00156, EC 2.7.4.6). Catalysed by nucleoside-diphosphate kinase: ndk (AKI40_1343).
3. UTP => CTP. ATP + UTP + Ammonia <=> ADP + Orthophosphate + CTP (R00571, EC 6.3.4.2). Catalysed by CTP synthase: AKI40_4051. Alternatively: ATP + UTP + L-Glutamine + H2O <=> ADP + Orthophosphate + CTP + L-Glutamate (R00573, EC 6.3.4.2). Catalysed by CTP synthase: AKI40_4051.
4. CTP <=> CDP. ATP + CDP <=> ADP + CTP (R00570, EC 2.7.4.6). Catalysed by nucleoside-diphosphate kinase: ndk.

NAD biosynthesis, aspartate => quinolinate => NAD (module M00115, complete in this genome):
1. L-Aspartate => Iminoaspartate. L-Aspartate + Oxygen <=> Iminoaspartate + Hydrogen peroxide (R00481, EC 1.4.3.16). Catalysed by L-aspartate oxidase: AKI40_1292.
2. Iminoaspartate => Quinolinate. Quinolinate + 2 H2O + Orthophosphate <=> Iminoaspartate + Glycerone phosphate (R04292, EC 2.5.1.72). Catalysed by quinolinate synthase: AKI40_2196.
3. Quinolinate => Nicotinate D-ribonucleotide. Nicotinate D-ribonucleotide + Diphosphate + CO2 <=> Quinolinate + 5-Phospho-alpha-D-ribose 1-diphosphate (R03348, EC 2.4.2.19). Catalysed by nicotinate-nucleotide pyrophosphorylase (carboxylating): AKI40_4173.
4. Nicotinate D-ribonucleotide => Deamino-NAD+. ATP + Nicotinate D-ribonucleotide <=> Diphosphate + Deamino-NAD+ (R03005, EC 2.7.7.18). Catalysed by nicotinate-nucleotide adenylyltransferase: nadD (AKI40_2126).
5. Deamino-NAD+ => NAD+. ATP + Deamino-NAD+ + Ammonia <=> AMP + Diphosphate + NAD+ (R00189, EC 6.3.1.5). Catalysed by NAD+ synthase: AKI40_2731.

Pantothenate biosynthesis, valine/L-aspartate => pantothenate (module M00119, complete in this genome):
1. L-Valine <=> 3-Methyl-2-oxobutanoic acid. L-Valine + 2-Oxoglutarate <=> 3-Methyl-2-oxobutanoic acid + L-Glutamate (R01214, EC 2.6.1.42). Catalysed by branched-chain amino acid aminotransferase: ilvE (AKI40_4816).
2. 3-Methyl-2-oxobutanoic acid => 2-Dehydropantoate. 5,10-Methylenetetrahydrofolate + 3-Methyl-2-oxobutanoic acid + H2O <=> Tetrahydrofolate + 2-Dehydropantoate (R01226, EC 2.1.2.11). Catalysed by 3-methyl-2-oxobutanoate hydroxymethyltransferase: AKI40_4148.
3. 2-Dehydropantoate => (R)-Pantoate. (R)-Pantoate + NADP+ <=> 2-Dehydropantoate + NADPH + H+ (R02472, EC 1.1.1.169). Catalysed by 2-dehydropantoate 2-reductase: AKI40_0875, AKI40_3913.
4. New starting compound: L-Aspartate => beta-Alanine. L-Aspartate <=> beta-Alanine + CO2 (R00489, EC 4.1.1.11). Catalysed by aspartate 1-decarboxylase: panD (AKI40_4150).
5. (R)-Pantoate + beta-Alanine => Pantothenate. ATP + (R)-Pantoate + beta-Alanine <=> AMP + Diphosphate + Pantothenate (R02473, EC 6.3.2.1). Catalysed by pantoate--beta-alanine ligase: panC (AKI40_4149).

Coenzyme A biosynthesis, pantothenate => CoA (module M00120, complete in this genome):
1. Pantothenate => D-4'-Phosphopantothenate. ATP + Pantothenate <=> ADP + D-4'-Phosphopantothenate (R03018, EC 2.7.1.33). Catalysed by type I pantothenate kinase: AKI40_4738.
2. D-4'-Phosphopantothenate => (R)-4'-Phosphopantothenoyl-L-cysteine. CTP + D-4'-Phosphopantothenate + L-Cysteine <=> CMP + Diphosphate + (R)-4'-Phosphopantothenoyl-L-cysteine (R04231, EC 6.3.2.5). Catalysed by phosphopantothenoylcysteine decarboxylase / phosphopantothenate---cysteine ligase: dfp (AKI40_0112).
3. (R)-4'-Phosphopantothenoyl-L-cysteine => Pantetheine 4'-phosphate. (R)-4'-Phosphopantothenoyl-L-cysteine <=> Pantetheine 4'-phosphate + CO2 (R03269, EC 4.1.1.36). Catalysed by phosphopantothenoylcysteine decarboxylase / phosphopantothenate---cysteine ligase: dfp.
4. Pantetheine 4'-phosphate => Dephospho-CoA. ATP + Pantetheine 4'-phosphate <=> Diphosphate + Dephospho-CoA (R03035, EC 2.7.7.3). Catalysed by pantetheine-phosphate adenylyltransferase: AKI40_0118.
5. Dephospho-CoA => CoA. ATP + Dephospho-CoA <=> ADP + CoA (R00130, EC 2.7.1.24). Catalysed by dephospho-CoA kinase: coaE (AKI40_4178).

Biotin biosynthesis, pimeloyl-ACP/CoA => biotin (module M00123, complete in this genome):
1. Pimeloyl-[acyl-carrier protein] => 8-Amino-7-oxononanoate. Pimeloyl-[acyl-carrier protein] + L-Alanine <=> 8-Amino-7-oxononanoate + Acyl-carrier protein + CO2 (R10124, EC 2.3.1.47). Catalysed by 8-amino-7-oxononanoate synthase: bioF (AKI40_2220).
2. New starting compound: Pimeloyl-CoA => 8-Amino-7-oxononanoate. Pimeloyl-CoA + L-Alanine <=> 8-Amino-7-oxononanoate + CoA + CO2 (R03210, EC 2.3.1.47). Catalysed by 8-amino-7-oxononanoate synthase: bioF.
3. 8-Amino-7-oxononanoate => 7,8-Diaminononanoate. S-Adenosyl-L-methionine + 8-Amino-7-oxononanoate <=> S-Adenosyl-4-methylthio-2-oxobutanoate + 7,8-Diaminononanoate (R03231, EC 2.6.1.62). Catalysed by adenosylmethionine---8-amino-7-oxononanoate aminotransferase: bioA (AKI40_2218).
4. 7,8-Diaminononanoate => Dethiobiotin. ATP + 7,8-Diaminononanoate + CO2 <=> ADP + Orthophosphate + Dethiobiotin (R03182, EC 6.3.3.3). Catalysed by dethiobiotin synthetase: bioD (AKI40_2222), ynfK (AKI40_2961).
5. Dethiobiotin => Biotin. Dethiobiotin + Sulfur donor + 2 S-Adenosyl-L-methionine + 2 e- + 2 H+ <=> Biotin + 2 L-Methionine + 2 5'-Deoxyadenosine (R01078, EC 2.8.1.6). Catalysed by biotin synthase: bioB (AKI40_2219).

Molybdenum cofactor biosynthesis, GTP => molybdenum cofactor (module M00880, complete in this genome):
1. GTP => (8S)-3',8-Cyclo-7,8-dihydroguanosine 5'-triphosphate. GTP + S-Adenosyl-L-methionine + Reduced acceptor <=> (8S)-3',8-Cyclo-7,8-dihydroguanosine 5'-triphosphate + 5'-Deoxyadenosine + L-Methionine + Acceptor (R09394, EC 4.1.99.22). Catalysed by GTP 3',8-cyclase: moaA (AKI40_2229).
2. (8S)-3',8-Cyclo-7,8-dihydroguanosine 5'-triphosphate => Precursor Z. (8S)-3',8-Cyclo-7,8-dihydroguanosine 5'-triphosphate + H2O <=> Precursor Z + Diphosphate (R11372, EC 4.6.1.17). Catalysed by cyclic pyranopterin monophosphate synthase: moaC (AKI40_2232).
3. Precursor Z => Molybdopterin. Precursor Z + 2 Thiocarboxy-[sulfur-carrier protein] <=> Molybdopterin + 2 Sulfur-carrier protein (R09395, EC 2.8.1.12). Catalysed by molybdopterin synthase catalytic subunit: moaE (AKI40_2234).
4. Molybdopterin => Adenylated molybdopterin. ATP + Molybdopterin <=> Diphosphate + Adenylated molybdopterin (R09726, EC 2.7.7.75). Catalysed by molybdopterin adenylyltransferase: AKI40_2231; molybdopterin adenylyltransferase: mogA (AKI40_4258).
5. Adenylated molybdopterin => Molybdoenzyme molybdenum cofactor. Adenylated molybdopterin + Molybdate <=> Molybdoenzyme molybdenum cofactor + AMP + H2O (R09735, EC 2.10.1.1). Catalysed by molybdopterin molybdotransferase: AKI40_2287.

Adenine ribonucleotide biosynthesis, IMP => ADP,ATP (module M00049, complete in this genome):
1. IMP => N6-(1,2-Dicarboxyethyl)-AMP. GTP + IMP + L-Aspartate <=> GDP + Orthophosphate + N6-(1,2-Dicarboxyethyl)-AMP (R01135, EC 6.3.4.4). Catalysed by adenylosuccinate synthase: purA (AKI40_4525).
2. N6-(1,2-Dicarboxyethyl)-AMP => AMP. N6-(1,2-Dicarboxyethyl)-AMP <=> Fumarate + AMP (R01083, EC 4.3.2.2). Catalysed by adenylosuccinate lyase: purB (AKI40_2654).
3. AMP => ADP. ATP + AMP <=> 2 ADP (R00127, EC 2.7.4.3). Catalysed by adenylate kinase: adk (AKI40_3834).
4. ADP => ATP. ATP + NDP <=> ADP + Nucleoside triphosphate (R00331, EC 2.7.4.6). Catalysed by nucleoside-diphosphate kinase: ndk.

Lipoic acid biosynthesis, plants and bacteria, octanoyl-ACP => dihydrolipoyl-E2/H (module M00881, complete in this genome):
1. Octanoyl-[acp] => [Lipoyl-carrier protein E2]-N6-octanoyl-L-lysine. Octanoyl-[acp] + Lipoyl-carrier protein E2 <=> [Lipoyl-carrier protein E2]-N6-octanoyl-L-lysine + Acyl-carrier protein (R12427, EC 2.3.1.181). Catalysed by lipoyl(octanoyl) transferase: AKI40_2116.
2. [Lipoyl-carrier protein E2]-N6-octanoyl-L-lysine => Enzyme N6-(dihydrolipoyl)lysine. [Lipoyl-carrier protein E2]-N6-octanoyl-L-lysine + [Fe-S] cluster scaffold protein carrying a [4Fe-4S]2+ cluster + 2 S-Adenosyl-L-methionine + 2 Reduced [2Fe-2S] ferredoxin + 8 H+ <=> Enzyme N6-(dihydrolipoyl)lysine + [Fe-S] cluster scaffold protein + 2 Hydrogen sulfide + 4 Fe2+ + 2 L-Methionine + 2 5'-Deoxyadenosine + 2 Oxidized [2Fe-2S] ferredoxin (R12423, EC 2.8.1.8). Catalysed by lipoyl synthase: lipA (AKI40_2114).
3. From the substrate of step 1: Octanoyl-[acp] => [Glycine cleavage system H]-N6-octanoyl-L-lysine. Octanoyl-[acp] + Glycine cleavage system H <=> [Glycine cleavage system H]-N6-octanoyl-L-lysine + Acyl-carrier protein (R12428, EC 2.3.1.181). Catalysed by lipoyl(octanoyl) transferase: AKI40_2116.
4. [Glycine cleavage system H]-N6-octanoyl-L-lysine => Dihydrolipoylprotein. [Glycine cleavage system H]-N6-octanoyl-L-lysine + [Fe-S] cluster scaffold protein carrying a [4Fe-4S]2+ cluster + 2 S-Adenosyl-L-methionine + 2 Reduced [2Fe-2S] ferredoxin + 8 H+ <=> Dihydrolipoylprotein + [Fe-S] cluster scaffold protein + 2 Hydrogen sulfide + 4 Fe2+ + 2 L-Methionine + 2 5'-Deoxyadenosine + 2 Oxidized [2Fe-2S] ferredoxin (R12424, EC 2.8.1.8). Catalysed by lipoyl synthase: lipA.

Glutathione biosynthesis, glutamate => glutathione (module M00118, complete in this genome):
1. L-Glutamate => gamma-L-Glutamyl-L-cysteine. ATP + L-Glutamate + L-Cysteine <=> ADP + Orthophosphate + gamma-L-Glutamyl-L-cysteine (R00894, EC 6.3.2.2). Catalysed by glutamate---cysteine ligase: AKI40_1088.
2. gamma-L-Glutamyl-L-cysteine => Glutathione. ATP + gamma-L-Glutamyl-L-cysteine + Glycine <=> ADP + Orthophosphate + Glutathione (R00497, EC 6.3.2.3). Catalysed by glutathione synthase: gshB (AKI40_0815).

Cobalamin biosynthesis, anaerobic, uroporphyrinogen III => sirohydrochlorin => cobyrinate a,c-diamide (module M00924, partly present):
1. Uroporphyrinogen III => Precorrin 2. Reaction R03194 (cysG, cysG1, hemX), as in step 6 of module M00846.
2. Precorrin 2 => Sirohydrochlorin. Reaction R03947 (cysG, cysG1), as in step 7 of module M00846.
3. Sirohydrochlorin => Cobalt-sirohydrochlorin. Sirohydrochlorin + Cobalt ion <=> Cobalt-sirohydrochlorin + 2 H+ (R05807, EC 4.99.1.3). Catalysed by sirohydrochlorin cobaltochelatase: AKI40_1797.
4. Cobalt-sirohydrochlorin => Cobalt-factor III. Cobalt-sirohydrochlorin + S-Adenosyl-L-methionine <=> Cobalt-factor III + S-Adenosyl-L-homocysteine (R05808, EC 2.1.1.151). Catalysed by precorrin-2/cobalt-factor-2 C20-methyltransferase: AKI40_1798.
5. Cobalt-factor III => Cobalt-precorrin 4. S-Adenosyl-L-methionine + Cobalt-factor III + Reduced acceptor <=> S-Adenosyl-L-homocysteine + Cobalt-precorrin 4 + Acceptor (R11580, EC 2.1.1.272). Catalysed by precorrin-3B C17-methyltransferase / cobalt-factor III methyltransferase: cobJ (AKI40_1795).
6. Cobalt-precorrin 4 => Cobalt-precorrin 5A. Cobalt-precorrin 4 + S-Adenosyl-L-methionine <=> Cobalt-precorrin 5A + S-Adenosyl-L-homocysteine (R05810, EC 2.1.1.271). Catalysed by precorrin-4/cobalt-precorrin-4 C11-methyltransferase: AKI40_1793.
7. Cobalt-precorrin 5A => Cobalt-precorrin 5B. Cobalt-precorrin 5A + H2O <=> Cobalt-precorrin 5B + Acetaldehyde (R07772, EC 3.7.1.12). Catalysed by cobalt-precorrin 5A hydrolase: AKI40_1794.
8. Cobalt-precorrin 5B => Cobalt-precorrin 6. Cobalt-precorrin 5B + S-Adenosyl-L-methionine <=> Cobalt-precorrin 6 + S-Adenosyl-L-homocysteine (R07773, EC 2.1.1.195). Catalysed by cobalt-precorrin-5B (C1)-methyltransferase: AKI40_1790.
9. Cobalt-precorrin 6 => Cobalt-dihydro-precorrin 6. Cobalt-precorrin 6 + NADH + H+ <=> Cobalt-dihydro-precorrin 6 + NAD+ (R05812, EC 1.3.1.106). Catalysed by precorrin-6A/cobalt-precorrin-6A reductase: AKI40_1796.
10. Cobalt-dihydro-precorrin 6 => Cobalt-precorrin 7. Cobalt-dihydro-precorrin 6 + S-Adenosyl-L-methionine <=> Cobalt-precorrin 7 + S-Adenosyl-L-homocysteine + CO2 (R07774, EC 2.1.1.196). Catalysed by cobalt-precorrin-6B (C15)-methyltransferase: AKI40_1792.
11. Cobalt-precorrin 7 => Cobalt-precorrin 8. Cobalt-precorrin 7 + S-Adenosyl-L-methionine <=> Cobalt-precorrin 8 + S-Adenosyl-L-homocysteine (R07775, EC 2.1.1.289). Catalysed by cobalt-precorrin-7 (C5)-methyltransferase: AKI40_1791.
12. Cobalt-precorrin 8 <=> Cobyrinate (R05814, EC 5.4.99.60). Catalysed by precorrin-8X/cobalt-precorrin-8 methylmutase: AKI40_1789.
13. Cobyrinate => Cob(II)yrinate a,c diamide. Cobyrinate + 2 L-Glutamine + 2 ATP + 2 H2O <=> Cob(II)yrinate a,c diamide + 2 L-Glutamate + 2 ADP + 2 Orthophosphate (R05815, EC 6.3.5.11). Catalysed by cobyrinic acid a,c-diamide synthase: AKI40_1787.

Riboflavin biosynthesis, fungi, GTP => riboflavin/FMN/FAD (module M00911, partly present):
1. GTP => 2,5-Diamino-6-(5-phospho-D-ribosylamino)pyrimidin-4(3H)-one. Reaction R00425 (AKI40_3314), as in step 1 of module M00125.
2. 2,5-Diamino-6-(5-phospho-D-ribosylamino)pyrimidin-4(3H)-one => 2,5-Diamino-6-(5-phospho-D-ribitylamino)pyrimidin-4(3H)-one. 2,5-Diamino-6-(5-phospho-D-ribosylamino)pyrimidin-4(3H)-one + NADH + H+ <=> 2,5-Diamino-6-(5-phospho-D-ribitylamino)pyrimidin-4(3H)-one + NAD+ (R09375, EC 1.1.1.302). Catalysed by 2,5-diamino-6-(ribosylamino)-4(3H)-pyrimidinone 5'-phosphate reductase: AKI40_0053. Alternatively: 2,5-Diamino-6-(5-phospho-D-ribosylamino)pyrimidin-4(3H)-one + NADPH + H+ <=> 2,5-Diamino-6-(5-phospho-D-ribitylamino)pyrimidin-4(3H)-one + NADP+ (R09376, EC 1.1.1.302). Catalysed by 2,5-diamino-6-(ribosylamino)-4(3H)-pyrimidinone 5'-phosphate reductase: AKI40_0053.
3. 2,5-Diamino-6-(5-phospho-D-ribitylamino)pyrimidin-4(3H)-one => 5-Amino-6-(5'-phospho-D-ribitylamino)uracil. Reaction R09377. No gene is listed for this step.
4. 5-Amino-6-(5'-phospho-D-ribitylamino)uracil => 5-Amino-6-(1-D-ribitylamino)uracil. Reaction R07280 (AKI40_4783), as in step 4 of module M00125.
5. New starting compound: D-Ribulose 5-phosphate => L-3,4-Dihydroxybutan-2-one 4-phosphate. Reaction R07281 (ribB), as in step 5 of module M00125.
6. 5-Amino-6-(1-D-ribitylamino)uracil + L-3,4-Dihydroxybutan-2-one 4-phosphate => 6,7-Dimethyl-8-(D-ribityl)lumazine. Reaction R04457 (ribH), as in step 6 of module M00125.
7. 6,7-Dimethyl-8-(D-ribityl)lumazine => Riboflavin. Reaction R00066 (ribC), as in step 7 of module M00125.
8. Riboflavin => FMN. Reaction R00549 (AKI40_4249), as in step 8 of module M00125.
9. FMN => FAD. Reaction R00161 (AKI40_4249), as in step 9 of module M00125.

Cobalamin biosynthesis, aerobic, uroporphyrinogen III => precorrin 2 => cobyrinate a,c-diamide (module M00925, partly present):
1. Uroporphyrinogen III => Precorrin 2. Reaction R03194 (cysG, cysG1, hemX), as in step 6 of module M00846.
2. Precorrin 2 => Precorrin 3A. S-Adenosyl-L-methionine + Precorrin 2 <=> S-Adenosyl-L-homocysteine + Precorrin 3A + H+ (R03948, EC 2.1.1.130). Catalysed by precorrin-2/cobalt-factor-2 C20-methyltransferase: AKI40_1798.
3. Precorrin 3A => Precorrin 3B. Reaction R05217. No gene is listed for this step.
4. Precorrin 3B => Precorrin 4. S-Adenosyl-L-methionine + Precorrin 3B <=> S-Adenosyl-L-homocysteine + Precorrin 4 (R05180, EC 2.1.1.131). Catalysed by precorrin-3B C17-methyltransferase / cobalt-factor III methyltransferase: cobJ.
5. Precorrin 4 => Precorrin 5. S-Adenosyl-L-methionine + Precorrin 4 <=> S-Adenosyl-L-homocysteine + Precorrin 5 (R05181, EC 2.1.1.133). Catalysed by precorrin-4/cobalt-precorrin-4 C11-methyltransferase: AKI40_1793.
6. Precorrin 5 => Precorrin 6X. Reaction R05219. No gene is listed for this step.
7. Precorrin 6X => Precorrin 6Y. Precorrin 6Y + NADP+ <=> Precorrin 6X + NADPH + H+ (R05150, EC 1.3.1.54). Catalysed by precorrin-6A/cobalt-precorrin-6A reductase: AKI40_1796.
8. Precorrin 6Y => Precorrin 8X. Reaction R05149. No gene is listed for this step.
9. Precorrin 8X <=> Hydrogenobyrinate (R05177, EC 5.4.99.61). Catalysed by precorrin-8X/cobalt-precorrin-8 methylmutase: AKI40_1789.
10. Hydrogenobyrinate => Hydrogenobyrinate a,c diamide. Hydrogenobyrinate + 2 L-Glutamine + 2 ATP + 2 H2O <=> Hydrogenobyrinate a,c diamide + 2 Orthophosphate + 2 L-Glutamate + 2 ADP (R05224, EC 6.3.5.9). Catalysed by cobyrinic acid a,c-diamide synthase: AKI40_1787.
11. Hydrogenobyrinate a,c diamide => Cob(II)yrinate a,c diamide. Reaction R05227. No gene is listed for this step.

C1-unit interconversion, prokaryotes (module M00140, partly present):
1. Tetrahydrofolate => 5,10-Methylenetetrahydrofolate. 5,10-Methylenetetrahydrofolate + Glycine + H2O <=> Tetrahydrofolate + L-Serine (R00945, EC 2.1.2.1). Catalysed by glycine hydroxymethyltransferase: glyA (AKI40_1317).
2. 5,10-Methylenetetrahydrofolate <=> 5,10-Methenyltetrahydrofolate. 5,10-Methylenetetrahydrofolate + NADP+ <=> 5,10-Methenyltetrahydrofolate + NADPH (R01220, EC 1.5.1.5). Catalysed by methylenetetrahydrofolate dehydrogenase (NADP+) / methenyltetrahydrofolate cyclohydrolase: AKI40_3799.
3. 5,10-Methenyltetrahydrofolate <=> 10-Formyltetrahydrofolate. 5,10-Methenyltetrahydrofolate + H2O <=> 10-Formyltetrahydrofolate + H+ (R01655, EC 3.5.4.9). Catalysed by methylenetetrahydrofolate dehydrogenase (NADP+) / methenyltetrahydrofolate cyclohydrolase: AKI40_3799.
4. 10-Formyltetrahydrofolate => Tetrahydrofolate. Reaction R00943. No gene is listed for this step.

Further reactions:
  Coproporphyrin III => Fe-coproporphyrin III. Fe-coproporphyrin III + 2 H+ <=> Coproporphyrin III + Fe2+ (R11329, EC 4.99.1.9). Catalysed by protoporphyrin/coproporphyrin ferrochelatase: hemH.
  D-Fructose 6-phosphate => D-Mannose 6-phosphate. D-Mannose 6-phosphate <=> D-Fructose 6-phosphate (R00772, EC 5.3.1.8). Catalysed by mannose-6-phosphate isomerase: AKI40_2899.
  D-Glucose 1-phosphate => UDP-glucose. UTP + D-Glucose 1-phosphate <=> Diphosphate + UDP-glucose (R00289, EC 2.7.7.9). Catalysed by UTP--glucose-1-phosphate uridylyltransferase: galU (AKI40_0889), AKI40_1747, AKI40_3354.
  UDP-glucose => UDP-glucuronate. UDP-glucose + H2O + 2 NAD+ <=> UDP-glucuronate + 2 NADH + 2 H+ (R00286, EC 1.1.1.22). Catalysed by UDPglucose 6-dehydrogenase: AKI40_1766.
  L-Gulonate => L-Gulono-1,4-lactone. L-Gulono-1,4-lactone + H2O <=> L-Gulonate (R02933, EC 3.1.1.17). Catalysed by gluconolactonase: AKI40_0109.
  Thiamin monophosphate => Thiamine. Thiamin monophosphate + H2O <=> Thiamine + Orthophosphate (R02135, EC 3.1.3.1). Catalysed by alkaline phosphatase: phoA.
  3-Aminopropanal => beta-Alanine. 3-Aminopropanal + NAD+ + H2O <=> beta-Alanine + NADH + H+ (R00904, EC 1.2.1.3). Catalysed by aldehyde dehydrogenase (NAD+): AKI40_3025.
  8-Amino-7-(carboxyamino)nonanoate => Dethiobiotin. 8-Amino-7-(carboxyamino)nonanoate + ATP <=> Dethiobiotin + ADP + Orthophosphate (R12934, EC 6.3.3.3). Catalysed by dethiobiotin synthetase: bioD, ynfK.
  Chorismate => 4-Amino-4-deoxychorismate. Chorismate + L-Glutamine <=> 4-Amino-4-deoxychorismate + L-Glutamate (R01716, EC 2.6.1.85). Catalysed by para-aminobenzoate synthetase component II: AKI40_0426; para-aminobenzoate synthetase component I: AKI40_3525.
  4-Amino-4-deoxychorismate => 4-Aminobenzoate. 4-Amino-4-deoxychorismate <=> 4-Aminobenzoate + Pyruvate (R05553, EC 4.1.3.38). Catalysed by 4-amino-4-deoxychorismate lyase: AKI40_2617.
  Phylloquinone => Phylloquinol. Phylloquinone + NADH + H+ <=> Phylloquinol + NAD+ (R03816, EC 1.6.5.2). Catalysed by NAD(P)H dehydrogenase (quinone): AKI40_1022, AKI40_4353; NAD(P)H dehydrogenase (quinone): AKI40_2528, AKI40_4375; NAD(P)H dehydrogenase (quinone): ytfG (AKI40_4491).
  Heme => Heme O. Heme + H2O + trans,trans-Farnesyl diphosphate <=> Heme O + Diphosphate (R07411, EC 2.5.1.141). Catalysed by heme o synthase: cyoE (AKI40_3910).
  GTP => 7,8-Dihydroneopterin 3'-triphosphate. GTP + H2O <=> 7,8-Dihydroneopterin 3'-triphosphate + Formate (R00424, EC 3.5.4.16). Catalysed by GTP cyclohydrolase IA: AKI40_1661.
  7,8-Dihydroneopterin 3'-triphosphate => 6-Pyruvoyltetrahydropterin. 7,8-Dihydroneopterin 3'-triphosphate <=> 6-Pyruvoyltetrahydropterin + Triphosphate (R04286, EC 4.2.3.12). Catalysed by 6-pyruvoyltetrahydropterin/6-carboxytetrahydropterin synthase: AKI40_4045.
  4-Methyl-5-(2-phosphooxyethyl)thiazole + 4-Amino-5-hydroxymethyl-2-methylpyrimidine diphosphate => Thiamin monophosphate. 4-Amino-5-hydroxymethyl-2-methylpyrimidine diphosphate + 4-Methyl-5-(2-phosphooxyethyl)thiazole <=> Diphosphate + Thiamin monophosphate (R03223, EC 2.5.1.3). Catalysed by thiamine-phosphate pyrophosphorylase: AKI40_4715.
  Menaquinone => Menaquinol. Menaquinone + H+ + NADH <=> Menaquinol + NAD+ (R02964, EC 1.6.5.2). Catalysed by NAD(P)H dehydrogenase (quinone): AKI40_1022, AKI40_4353; NAD(P)H dehydrogenase (quinone): AKI40_2528, AKI40_4375; NAD(P)H dehydrogenase (quinone): ytfG.
  NAD+ => NADP+. ATP + NAD+ <=> ADP + NADP+ (R00104, EC 2.7.1.23). Catalysed by NAD+ kinase: ppnK (AKI40_1227).
  Dihydrofolate <=> Folate. Dihydrofolate + NAD+ <=> Folate + NADH + H+ (R02235, EC 1.5.1.3). Catalysed by dihydrofolate reductase: AKI40_4234.
  Folate => Tetrahydrofolate. Tetrahydrofolate + 2 NAD+ <=> Folate + 2 NADH + 2 H+ (R00937, EC 1.5.1.3). Catalysed by dihydrofolate reductase: AKI40_4234.
  Tetrahydrofolate <=> THF-L-glutamate. ATP + Tetrahydrofolate + L-Glutamate <=> ADP + Orthophosphate + THF-L-glutamate (R00942, EC 6.3.2.17). Catalysed by dihydrofolate synthase / folylpolyglutamate synthase: AKI40_1535.
  Folate => Tetrahydrofolate. Tetrahydrofolate + 2 NADP+ <=> Folate + 2 NADPH + 2 H+ (R00940, EC 1.5.1.3). Catalysed by dihydrofolate reductase: AKI40_4234.
  Dihydrofolate <=> Folate. Dihydrofolate + NADP+ <=> Folate + NADPH + H+ (R02236, EC 1.5.1.3). Catalysed by dihydrofolate reductase: AKI40_4234.
  UDP-glucuronate <=> UDP-D-galacturonate (R01385, EC 5.1.3.6). Catalysed by UDP-glucuronate 4-epimerase: AKI40_1768.
  4-Amino-5-hydroxymethyl-2-methylpyrimidine => 4-Amino-2-methyl-5-(phosphooxymethyl)pyrimidine. ATP + 4-Amino-5-hydroxymethyl-2-methylpyrimidine <=> ADP + 4-Amino-2-methyl-5-(phosphooxymethyl)pyrimidine (R03471, EC 2.7.1.49). Catalysed by hydroxymethylpyrimidine/phosphomethylpyrimidine kinase: AKI40_1705.
  5-(2-Hydroxyethyl)-4-methylthiazole => 4-Methyl-5-(2-phosphooxyethyl)thiazole. ATP + 5-(2-Hydroxyethyl)-4-methylthiazole <=> ADP + 4-Methyl-5-(2-phosphooxyethyl)thiazole (R04448, EC 2.7.1.50). Catalysed by hydroxyethylthiazole kinase: AKI40_1704.
  Enzyme N6-(dihydrolipoyl)lysine <=> Enzyme N6-(lipoyl)lysine. Enzyme N6-(dihydrolipoyl)lysine + NAD+ <=> Enzyme N6-(lipoyl)lysine + NADH + H+ (R07618, EC 1.8.1.4). Catalysed by dihydrolipoyl dehydrogenase: AKI40_4164.
  Pyridoxal <=> Pyridoxal phosphate. ATP + Pyridoxal <=> ADP + Pyridoxal phosphate (R00174, EC 2.7.1.35). Catalysed by pyridoxine kinase: AKI40_1425, AKI40_2882.
  L-Methionine => S-Adenosyl-L-methionine. Orthophosphate + Diphosphate + S-Adenosyl-L-methionine <=> ATP + L-Methionine + H2O (R00177, EC 2.5.1.6). Catalysed by S-adenosylmethionine synthetase: AKI40_0820.
  Nicotinamide => Nicotinate. Nicotinamide + H2O <=> Nicotinate + Ammonia (R01268, EC 3.5.1.19). Catalysed by nicotinamidase/pyrazinamidase: AKI40_2711.
  Nicotinate => Nicotinate D-ribonucleotide. Nicotinate D-ribonucleotide + Diphosphate + ADP + Orthophosphate <=> Nicotinate + 5-Phospho-alpha-D-ribose 1-diphosphate + ATP + H2O + H+ (R01724, EC 6.3.4.21). Catalysed by nicotinate phosphoribosyltransferase: AKI40_2418.
  Cob(I)alamin => Cobamide coenzyme. ATP + Cob(I)alamin <=> Triphosphate + Cobamide coenzyme (R01492, EC 2.5.1.17). Catalysed by cob(I)alamin adenosyltransferase: btuR.
  Pyridoxine <=> Pyridoxine phosphate. ATP + Pyridoxine <=> ADP + Pyridoxine phosphate (R01909, EC 2.7.1.35). Catalysed by pyridoxine kinase: AKI40_1425, AKI40_2882.
  L-Cysteine => [Enzyme]-S-sulfanylcysteine. [Enzyme]-cysteine + L-Cysteine <=> [Enzyme]-S-sulfanylcysteine + L-Alanine (R07460, EC 2.8.1.7). Catalysed by cysteine desulfurase: AKI40_1327, AKI40_3037.
  Octanoic acid => [Lipoyl-carrier protein E2]-N6-octanoyl-L-lysine. ATP + Octanoic acid + Lipoyl-carrier protein E2 <=> [Lipoyl-carrier protein E2]-N6-octanoyl-L-lysine + AMP + Diphosphate (R12429, EC 6.3.1.20). Catalysed by lipoate---protein ligase: lplA (AKI40_4284).
  7,8-Dihydrobiopterin => Tetrahydrobiopterin. Tetrahydrobiopterin + NADP+ <=> 7,8-Dihydrobiopterin + NADPH + H+ (R11765, EC 1.5.1.3). Catalysed by dihydrofolate reductase: AKI40_4234.
  THF-polyglutamate <=> THF-polyglutamate. ATP + THF-polyglutamate(n) + L-Glutamate <=> ADP + Orthophosphate + THF-polyglutamate(n+1) (R04241, EC 6.3.2.17). Catalysed by dihydrofolate synthase / folylpolyglutamate synthase: AKI40_1535.

Other genes on the map:
  yhbT (AKI40_0618): SCP-2 sterol transfer family protein [K24843]

Modules complete in this genome:
  Riboflavin biosynthesis, plants and bacteria, GTP => riboflavin/FMN/FAD (M00125)
  Tetrahydrofolate biosynthesis, GTP => THF (M00126)
  Thiamine biosynthesis, prokaryotes, AIR (+ DXP/tyrosine) => TMP/TPP (M00127)
  Adenine ribonucleotide biosynthesis, IMP => ADP,ATP (M00049)
  De novo pyrimidine biosynthesis, glutamine (+ PRPP) => UMP (M00051)
  Pyrimidine ribonucleotide biosynthesis, UMP => UDP/UTP,CDP/CTP (M00052)
  NAD biosynthesis, aspartate => quinolinate => NAD (M00115)
  Menaquinone biosynthesis, chorismate (+ polyprenyl-PP) => menaquinol (M00116)
  Ubiquinone biosynthesis, prokaryotes, chorismate (+ polyprenyl-PP) => ubiquinol (M00117)
  Glutathione biosynthesis, glutamate => glutathione (M00118)
  Pantothenate biosynthesis, valine/L-aspartate => pantothenate (M00119)
  Coenzyme A biosynthesis, pantothenate => CoA (M00120)
  Heme biosynthesis, plants and bacteria, glutamate => heme (M00121)
  Cobalamin biosynthesis, cobyrinate a,c-diamide => cobalamin (M00122)
  Biotin biosynthesis, pimeloyl-ACP/CoA => biotin (M00123)
  Pyridoxal phosphate biosynthesis, erythrose-4P => pyridoxal-P (M00124)
  Pimeloyl-ACP biosynthesis, BioC-BioH pathway, malonyl-ACP => pimeloyl-ACP (M00572)
  Siroheme biosynthesis, glutamyl-tRNA => siroheme (M00846)
  Lipoic acid biosynthesis, plants and bacteria, octanoyl-ACP => dihydrolipoyl-E2/H (M00881)
  Molybdenum cofactor biosynthesis, GTP => molybdenum cofactor (M00880)
  Ubiquinone biosynthesis, O2-independent, prokaryotes, chorismate (+ polyprenyl-PP) => ubiquinol (M00989)
